AGORA2 Staphylococcus aureus subsp aureus USA300 TCH1516: Tetrahydrobiopterin metabolism
Organism: Staphylococcus aureus subsp aureus USA300 TCH1516
3 reactions and 2 genes.

- 6,7-dihydrobiopterin + H+ + NADH -> NAD+ + 5,6,7,8-tetrahydrobiopterin in the cytosol. 6, 7-Dihydropteridine Reductase (EC 1.5.1.34), encoded by USA300HOU_RS13680.
- GTP + H2O -> 7,8-dihydroneopterin 3-triphosphate(4-) + Formate + H+ in the cytosol. GTP Cyclohydrolase I (EC 3.5.4.16), encoded by 451516.9.604_2.peg.
- 6,7-dihydrobiopterin + H+ + NADPH -> NADP+ + 5,6,7,8-tetrahydrobiopterin in the cytosol. NADPH:6, 7-Dihydropteridine Oxidoreductase Ec:1.5.1.34, encoded by USA300HOU_RS13680.

Genes: USA300HOU_RS13680, 451516.9.604_2.peg